Tyrosine metabolism in Streptococcus mutans NFSM1
Subsystem of AGORA2 Streptococcus mutans NFSM1, a genome-scale metabolic model of Streptococcus mutans NFSM1, version 2.01. It holds 5 reactions and 13 genes.

reaction | equation | compartment | EC | gene rule | PMID
3, 4-Dihydroxyphenylethyleneglycol:NAD+ Oxidoreductase | 3,4-Dihydroxymandelaldehyde + proton + Nicotinamide adenine dinucleotide - reduced <=> 3,4-Dihydroxyphenylethyleneglycol + Nicotinamide adenine dinucleotide | cytosol | 1.1.1.1 | SMU68_RS02565 or SMU68_RS04840 | -
prephenate dehydrogenase | Nicotinamide adenine dinucleotide + Prephenate => 3-(4-hydroxyphenyl)pyruvate + Carbon dioxide + Nicotinamide adenine dinucleotide - reduced | cytosol | 1.3.1.12 | SMU68_RS05960 or WP_002285248.1 | -
Tyrosine Transaminase | 2-Oxoglutarate + L-tyrosine <=> 3-(4-hydroxyphenyl)pyruvate + L-glutamate | cytosol | 2.6.1.1, 2.6.1.5, 2.6.1.57, 2.6.1.9 | (SMU68_RS03940 or WP_002282097.1 or SMU68_RS01750 or SMU68_RS07810) or SMU68_RS01825 or (unknown gene and SMU68_RS05920) | -
PrephenateNADP+ oxidoreductase(decarboxylating) | Nicotinamide adenine dinucleotide phosphate + Prephenate => 3-(4-hydroxyphenyl)pyruvate + Carbon dioxide + Nicotinamide adenine dinucleotide phosphate - reduced | cytosol | 1.3.1.13 | SMU68_RS05960 or WP_002285248.1 | -
ATP:[protein]-L-tyrosine O-phosphotransferase (receptor-type) | ATP + proton + Protein tyrosine <=> Protein Tyrosine Phosphate + ADP | cytosol | - | WP_002263236.1 or WP_002267940.1 or WP_002281486.1 | -